4-oxopentanoate degradation in an organism or community that the file does not name
Subsystem of filtered-Reactions.tbl (DriesClose/Validation-PaRMMoSaHN), a genome-scale metabolic model of an organism or community that the file does not name. It holds 9 reactions and 2 genes.

1. (3R)-3-Hydroxyacyl-CoA:NADP+ oxidoreductase, EC 1.1.1.36
   NADP + (R)-3-Hydroxyacyl-CoA ⇌ H+ + NADPH + 3-Oxoacyl-CoA  (cytosol)
   Genes: BPNJPA_01110 or BPNJPA_11620

2. 3_Hydroxybutyryl_CoA_reductase, EC 1.1.1.36
   NAD + M_3_Hydroxybutyryl_CoA ⇌ 2 H+ + NADH + Acetoacetyl-CoA  (cytosol)
   Genes: BPNJPA_01110 or BPNJPA_11620

3. (R)-3-Hydroxybutanoyl-CoA:NADP+ oxidoreductase, EC 1.1.1.36
   H+ + NADPH + Acetoacetyl-CoA → NADP + (R)-3-Hydroxybutanoyl-CoA  (cytosol)
   Genes: BPNJPA_01110 or BPNJPA_11620

4. (S)-3-Hydroxybutanoyl-CoA:NADP+ oxidoreductase, EC 1.1.1.36
   2 H+ + NADPH + Acetoacetyl-CoA → NADP + 3-Hydroxybutanoyl-CoA  (cytosol)
   Genes: BPNJPA_01110 or BPNJPA_11620

5. (3R)-3-Hydroxyacyl-CoA:NADP+ oxidoreductase, EC 1.1.1.36
   H+ + NADPH + 3-Oxodecanoyl-CoA ⇌ NADP + (R)-Hydroxydecanoyl-CoA  (cytosol)
   Genes: BPNJPA_01110 or BPNJPA_11620

6. (R)-Hydroxyacyl-CoA:NADP oxidoreductase, EC 1.1.1.36
   H+ + NADPH + 3-Oxododecanoyl-CoA ⇌ NADP + (R)-3-Hydroxydodecanoyl-CoA  (cytosol)
   Genes: BPNJPA_01110 or BPNJPA_11620

7. (3R)-3-Hydroxyacyl-CoA:NADP+ oxidoreductase, EC 1.1.1.36
   H+ + NADPH + 3-Oxotetradecanoyl-CoA ⇌ NADP + (R)-3-hydroxytetradecanoyl-coa  (cytosol)
   Genes: BPNJPA_01110 or BPNJPA_11620

8. (3R)-3-Hydroxyacyl-CoA:NADP+ oxidoreductase, EC 1.1.1.36
   H+ + NADPH + 3-Oxohexanoyl-CoA ⇌ NADP + (R)-Hydroxyhexanoyl-CoA  (cytosol)
   Genes: BPNJPA_01110 or BPNJPA_11620

9. (3R)-3-Hydroxyacyl-CoA:NADP+ oxidoreductase, EC 1.1.1.36
   H+ + NADPH + 3-Oxooctanoyl-CoA ⇌ NADP + (R)-Hydroxyoctanoyl-CoA  (cytosol)
   Genes: BPNJPA_01110 or BPNJPA_11620

Genes: BPNJPA_01110, BPNJPA_11620